Model Exported from COBRA Toolbox (pwendering/COMMIT): Reactions with no subsystem (part 7 of 10)
Organism: an organism or community that the file does not name
1981 reactions and 1003 genes.

1170. MNXR100355_c_2
   Methylglyoxal + Reduced glutathione → (R)-S-Lactoylglutathione  (cytosol)
   Genes: Soil745|Soil745.peg.1423 or Soil745|Soil745.peg.4429 or Soil745|Soil745.peg.4783

1171. MNXR100446_c
   Hydrogen peroxide + 2 Reduced glutathione → Oxidized glutathione + 2 H2O  (cytosol)
   Genes: Soil745|Soil745.peg.1280

1172. MNXR100098_c
   H+ + Oxidized glutathione + Nicotinamide adenine dinucleotide phosphate - reduced → Nicotinamide adenine dinucleotide phosphate + 2 Reduced glutathione  (cytosol)
   Genes: Soil745|Soil745.peg.344 or Soil745|Soil745.peg.1771 or Soil745|Soil745.peg.3397 or Soil745|Soil745.peg.3787

1173. MNXR100441_c
   Adenosine 5'-phosphosulfate + 2 Reduced glutathione → 2 H+ + 3 Sulfite + AMP + Oxidized glutathione  (cytosol)
   Genes: Soil745|Soil745.peg.1635

1174. MNXR100097_c
   2 Reduced glutathione + Nicotinamide adenine dinucleotide ⇌ H+ + Nicotinamide adenine dinucleotide - reduced + Oxidized glutathione  (cytosol)
   Genes: Soil745|Soil745.peg.344 or Soil745|Soil745.peg.1771 or Soil745|Soil745.peg.3397 or Soil745|Soil745.peg.3787

1175. MNXR100354_c
   H2O + Methylglyoxal → H+ + D-Lactate  (cytosol)
   Genes: Soil745|Soil745.peg.3141 or Soil745|Soil745.peg.3616

1176. MNXR101010_c
   H+ + Methylglyoxal + Nicotinamide adenine dinucleotide phosphate - reduced → L-Lactaldehyde + Nicotinamide adenine dinucleotide phosphate  (cytosol)
   Genes: Soil745|Soil745.peg.199 or Soil745|Soil745.peg.879

1177. MNXR101018_c
   H2O + L-Lactaldehyde + Nicotinamide adenine dinucleotide → 2 H+ + Nicotinamide adenine dinucleotide - reduced + L-Lactate  (cytosol)
   Genes: Soil745|Soil745.peg.1130 or Soil745|Soil745.peg.3665

1178. MNXR101273_c
   L-Lactate + Ubiquinone-8 → Ubiquinol-8 + Pyruvate  (cytosol)
   Genes: Soil745|Soil745.peg.715 and Soil745|Soil745.peg.716 and Soil745|Soil745.peg.717

1179. MNXR101275_c
   L-Lactate + Menaquinone 8 → Menaquinol 8 + Pyruvate  (cytosol)
   Genes: Soil745|Soil745.peg.715 and Soil745|Soil745.peg.716 and Soil745|Soil745.peg.717

1180. MNXR107413_c
   Propane-1,2-diol + Nicotinamide adenine dinucleotide ⇌ H+ + Nicotinamide adenine dinucleotide - reduced + L-Lactaldehyde  (cytosol)
   Genes: Soil745|Soil745.peg.3018 or Soil745|Soil745.peg.2079

1181. MNXR95715_c
   L-Lactaldehyde + Nicotinamide adenine dinucleotide ⇌ H+ + Nicotinamide adenine dinucleotide - reduced + Methylglyoxal  (cytosol)
   Genes: Soil745|Soil745.peg.372

1182. MNXR106430_c
   H2O + Methylglyoxal + Nicotinamide adenine dinucleotide → 2 H+ + Nicotinamide adenine dinucleotide - reduced + Pyruvate  (cytosol)
   Genes: Soil745|Soil745.peg.1130

1183. MNXR99877_c
   Nicotinamide adenine dinucleotide phosphate + Glycerol 3-phosphate ⇌ H+ + Nicotinamide adenine dinucleotide phosphate - reduced + Dihydroxyacetone phosphate  (cytosol)
   Genes: Soil745|Soil745.peg.4544

1184. MNXR99875_c
   H+ + Flavin adenine dinucleotide oxidized + Glycerol 3-phosphate ⇌ Flavin adenine dinucleotide reduced + Dihydroxyacetone phosphate  (cytosol)
   Genes: Soil745|Soil745.peg.2124

1185. MNXR99876_c
   H+ + Nicotinamide adenine dinucleotide - reduced + Dihydroxyacetone phosphate → Glycerol 3-phosphate + Nicotinamide adenine dinucleotide  (cytosol)
   Genes: Soil745|Soil745.peg.4544

1186. MNXR99880_c
   Ubiquinone-8 + Glycerol 3-phosphate → Ubiquinol-8 + Dihydroxyacetone phosphate  (cytosol)
   Genes: Soil745|Soil745.peg.2124

1187. MNXR99881_c
   Menaquinone 8 + Glycerol 3-phosphate → Menaquinol 8 + Dihydroxyacetone phosphate  (cytosol)
   Genes: Soil745|Soil745.peg.2124

1188. MNXR99894_c
   H2O + Glycerol 3-phosphate → Glycerol + Phosphate  (cytosol)
   Genes: Soil745|Soil745.peg.1571

1189. MNXR120583_c
   Myristoyl ACP + Glycerol 3-phosphate → 1-tetradecanoyl-sn-glycerol 3-phosphate + Acyl carrier protein  (cytosol)
   Genes: Soil745|Soil745.peg.2842 and Soil745|Soil745.peg.1975

1190. MNXR120588_c
   H+ + 1-tetradecanoyl-sn-glycerol 3-phosphate + Myristoyl ACP → 1,2-ditetradecanoyl-sn-glycerol 3-phosphate + Acyl carrier protein  (cytosol)
   Genes: Soil745|Soil745.peg.4538

1191. MNXR120587_c
   H+ + Tetradecanoyl-CoA (n-C14:0CoA) + 1-tetradecanoyl-sn-glycerol 3-phosphate → Coenzyme A + 1,2-ditetradecanoyl-sn-glycerol 3-phosphate  (cytosol)
   Genes: Soil745|Soil745.peg.4538

1192. MNXR135843_c
   H2O + 1-tetradecanoyl-sn-glycerol 3-phosphate ⇌ H+ + Myristic acid + Glycerol 3-phosphate  (cytosol)
   Genes: Soil745|Soil745.peg.3980

1193. MNXR126663_c
   Coenzyme A + ATP + Myristic acid → H+ + Diphosphate + AMP + Tetradecanoyl-CoA (n-C14:0CoA)  (cytosol)
   Genes: Soil745|Soil745.peg.5110 or Soil745|Soil745.peg.4086 or Soil745|Soil745.peg.3719 or Soil745|Soil745.peg.3276 or Soil745|Soil745.peg.695 or Soil745|Soil745.peg.4220 or Soil745|Soil745.peg.1971 or Soil745|Soil745.peg.5103 or Soil745|Soil745.peg.427 or Soil745|Soil745.peg.1892 or Soil745|Soil745.peg.1940

1194. MNXR126823_c
   Tetradecanoyl-CoA (n-C14:0CoA) + Glycerol 3-phosphate → Coenzyme A + 1-tetradecanoyl-sn-glycerol 3-phosphate  (cytosol)
   Genes: Soil745|Soil745.peg.2842 and Soil745|Soil745.peg.1975

1195. MNXR118535_c
   H+ + Tetradecanoyl-CoA (n-C14:0CoA) + an oxidized electron-transfer flavoprotein → Trans-Tetradec-2-enoyl-CoA + a reduced electron-transfer flavoprotein  (cytosol)
   Genes: Soil745|Soil745.peg.1687

1196. MNXR99858_c
   H+ + Glycerol 3-phosphate + Palmitoyl-CoA (n-C16:0CoA) → Coenzyme A + 1-hexadecanoyl-sn-glycerol 3-phosphate  (cytosol)
   Genes: Soil745|Soil745.peg.2842 and Soil745|Soil745.peg.1975

1197. MNXR119581_c
   Glycerol 3-phosphate + an electron-transfer quinone → Dihydroxyacetone phosphate + an electron-transfer quinol  (cytosol)
   Genes: Soil745|Soil745.peg.2124

1198. MNXR99890_c
   O2 + Glycerol 3-phosphate → Hydrogen peroxide + Dihydroxyacetone phosphate  (cytosol)
   Genes: Soil745|Soil745.peg.2124

1199. MNXR113581_c
   6-Phospho-D-gluconate + Nicotinamide adenine dinucleotide → Nicotinamide adenine dinucleotide - reduced + CO2 + D-Ribulose 5-phosphate  (cytosol)
   Genes: Soil745|Soil745.peg.3379 or Soil745|Soil745.peg.4271

1200. MNXR107282_c
   6-Phospho-D-gluconate + Nicotinamide adenine dinucleotide ⇌ H+ + Nicotinamide adenine dinucleotide - reduced + 6-Phospho-2-dehydro-D-gluconate  (cytosol)
   Genes: Soil745|Soil745.peg.3631 or Soil745|Soil745.peg.4188 or Soil745|Soil745.peg.1154

1201. MNXR114898_c
   H+ + 6-Phospho-2-dehydro-D-gluconate + NAD(P)H → 6-Phospho-D-gluconate + NAD(P)+  (cytosol)
   Genes: Soil745|Soil745.peg.3631 or Soil745|Soil745.peg.4188 or Soil745|Soil745.peg.1154

1202. MNXR139050_c
   D-Gluconate → H2O + 2-Dehydro-3-deoxy-D-gluconate  (cytosol)
   Genes: Soil745|Soil745.peg.1539

1203. MNXR138209_c
   ATP + 2-Dehydro-3-deoxy-D-gluconate → H+ + 2-Dehydro-3-deoxy-D-gluconate 6-phosphate + ADP  (cytosol)
   Genes: Soil745|Soil745.peg.1934 or Soil745|Soil745.peg.4748

1204. MNXR139053_c
   2-amino-2-deoxy-D-gluconate ⇌ 2 Ammonium + 2-Dehydro-3-deoxy-D-gluconate  (cytosol)
   Genes: Soil745|Soil745.peg.2356 or Soil745|Soil745.peg.3324

1205. MNXR107149_c
   H+ + Flavin adenine dinucleotide oxidized + D-Gluconate ⇌ Flavin adenine dinucleotide reduced + 2-Dehydro-D-gluconate  (cytosol)
   Genes: Soil745|Soil745.peg.4160 or Soil745|Soil745.peg.4161

1206. MNXR94783_c
   H+ + Nicotinamide adenine dinucleotide - reduced + 2-Dehydro-D-gluconate → D-Gluconate + Nicotinamide adenine dinucleotide  (cytosol)
   Genes: Soil745|Soil745.peg.1154

1207. MNXR94784_c
   H+ + 2-Dehydro-D-gluconate + Nicotinamide adenine dinucleotide phosphate - reduced → D-Gluconate + Nicotinamide adenine dinucleotide phosphate  (cytosol)
   Genes: Soil745|Soil745.peg.1154

1208. MNXR94789_c
   ATP + 2-Dehydro-D-gluconate → H+ + 6-Phospho-2-dehydro-D-gluconate + ADP  (cytosol)
   Genes: Soil745|Soil745.peg.1544 or Soil745|Soil745.peg.4748

1209. MNXR99903_c
   Nicotinamide adenine dinucleotide phosphate + Beta D glucose 6 phosphate C6H11O9P ⇌ H+ + 6-phospho-D-glucono-1,5-lactone + Nicotinamide adenine dinucleotide phosphate - reduced  (cytosol)
   Genes: Soil745|Soil745.peg.3376

1210. MNXR114219_c
   Beta D glucose 6 phosphate C6H11O9P + Nicotinamide adenine dinucleotide ⇌ H+ + Nicotinamide adenine dinucleotide - reduced + 6-phospho-D-glucono-1,5-lactone  (cytosol)
   Genes: Soil745|Soil745.peg.3376

1211. MNXR99909_c
   D-Glucose 6-phosphate ⇌ Beta D glucose 6 phosphate C6H11O9P  (cytosol)
   Genes: Soil745|Soil745.peg.2190

1212. MNXR107081_c
   beta D Glucose + ATP ⇌ H+ + Beta D glucose 6 phosphate C6H11O9P + ADP  (cytosol)
   Genes: Soil745|Soil745.peg.3182 or Soil745|Soil745.peg.3461

1213. MNXR99911_c
   alpha-D-glucose 6-phosphate ⇌ Beta D glucose 6 phosphate C6H11O9P  (cytosol)
   Genes: Soil745|Soil745.peg.2190

1214. MNXR99910_c
   Beta D glucose 6 phosphate C6H11O9P ⇌ beta-D-Fructose 6-phosphate  (cytosol)
   Genes: Soil745|Soil745.peg.2190

1215. MNXR138698_c
   ATP + beta-D-Fructose 6-phosphate → H+ + ADP + 2 β-D-fructose 1,6-bisphosphate  (cytosol)
   Genes: Soil745|Soil745.peg.753

1216. MNXR138109_c
   H2O + 2 β-D-fructose 1,6-bisphosphate → beta-D-Fructose 6-phosphate + Phosphate  (cytosol)
   Genes: Soil745|Soil745.peg.469 or Soil745|Soil745.peg.2424 or Soil745|Soil745.peg.2494

1217. MNXR116180_c
   hexulose 6-phosphate ⇌ beta-D-Fructose 6-phosphate  (cytosol)
   Genes: Soil745|Soil745.peg.4745 or Soil745|Soil745.peg.4746

1218. MNXR102535_c
   2 D-Glucose 6-phosphate ⇌ beta-D-Fructose 6-phosphate  (cytosol)
   Genes: Soil745|Soil745.peg.2190

1219. MNXR101311_c
   Nicotinamide adenine dinucleotide + D-Mannitol 1-phosphate ⇌ H+ + Nicotinamide adenine dinucleotide - reduced + beta-D-Fructose 6-phosphate  (cytosol)
   Genes: Soil745|Soil745.peg.955

1220. MNXR139083_c
   Diphosphate + beta-D-Fructose 6-phosphate ⇌ H+ + Phosphate + 2 β-D-fructose 1,6-bisphosphate  (cytosol)
   Genes: Soil745|Soil745.peg.753

1221. MNXR138998_c
   ATP + 2 D-Fructose ⇌ ADP + beta-D-Fructose 6-phosphate  (cytosol)
   Genes: Soil745|Soil745.peg.5185 or Soil745|Soil745.peg.5241

1222. MNXR102536_c
   alpha-D-glucose 6-phosphate ⇌ beta-D-Fructose 6-phosphate  (cytosol)
   Genes: Soil745|Soil745.peg.2190

1223. MNXR104285_c
   Sorbitol 6 phosphate + Nicotinamide adenine dinucleotide ⇌ H+ + Nicotinamide adenine dinucleotide - reduced + beta-D-Fructose 6-phosphate  (cytosol)
   Genes: Soil745|Soil745.peg.1071 or Soil745|Soil745.peg.1797 or Soil745|Soil745.peg.2840 or Soil745|Soil745.peg.4435 or Soil745|Soil745.peg.1127 or Soil745|Soil745.peg.1968 or Soil745|Soil745.peg.1770

1224. MNXR99912_c
   D-Glucose 6-phosphate + H2O → D-Glucose + Phosphate  (cytosol)
   Genes: Soil745|Soil745.peg.1571

1225. MNXR101000_c
   H2O + Lactose ⇌ D-Galactose + D-Glucose  (cytosol)
   Genes: Soil745|Soil745.peg.1501

1226. MNXR99985_c
   ATP + D-Galactose ⇌ H+ + Alpha-D-Galactose 1-phosphate + ADP  (cytosol)

1227. MNXR138471_c
   H+ + UTP + Alpha-D-Galactose 1-phosphate ⇌ Diphosphate + UDPgalactose  (cytosol)

1228. MNXR138907_c
   UDPglucose ⇌ UDPgalactose  (cytosol)
   Genes: Soil745|Soil745.peg.1498 or Soil745|Soil745.peg.3170 or Soil745|Soil745.peg.3891 or Soil745|Soil745.peg.543

1229. MNXR138916_c
   Alpha-D-Galactose 1-phosphate + UDPglucose ⇌ D-Glucose 1-phosphate + UDPgalactose  (cytosol)

1230. MNXR100022_c
   H+ + UTP + D-Glucose 1-phosphate → Diphosphate + UDPglucose  (cytosol)
   Genes: Soil745|Soil745.peg.1672 or Soil745|Soil745.peg.171 or Soil745|Soil745.peg.3893 or Soil745|Soil745.peg.559

1231. MNXR105063_c
   H2O + 2 Nicotinamide adenine dinucleotide + UDPglucose → 3 H+ + 2 Nicotinamide adenine dinucleotide - reduced + UDP-D-glucuronate  (cytosol)
   Genes: Soil745|Soil745.peg.1673

1232. MNXR100233_c
   UDP-D-glucuronate + L-Tryptophan ⇌ Tryptophanyl-beta-D-glucuronide + UDP  (cytosol)

1233. MNXR100157_c
   Tryptophanyl-beta-D-glucuronide + H2O → H+ + D-Glucuronate + L-Tryptophan  (cytosol)

1234. MNXR100468_c
   D-Glucuronate ⇌ D-Fructuronate  (cytosol)

1235. MNXR101389_c
   D-Mannonate + Nicotinamide adenine dinucleotide ⇌ H+ + Nicotinamide adenine dinucleotide - reduced + D-Fructuronate  (cytosol)

1236. MNXR118642_c
   H+ + 2 D-Fructuronate + Nicotinamide adenine dinucleotide phosphate - reduced → D-Mannonate + Nicotinamide adenine dinucleotide phosphate  (cytosol)
   Genes: Soil745|Soil745.peg.1127 or Soil745|Soil745.peg.1349 or Soil745|Soil745.peg.3718

1237. MNXR138624_c
   D-Mannonate → H2O + 2-Dehydro-3-deoxy-D-gluconate  (cytosol)
   Genes: Soil745|Soil745.peg.1556

1238. MNXR106639_c
   O2 + L-Tryptophan → CO2 + H2O + Indole 3 acetamide  (cytosol)
   Genes: Soil745|Soil745.peg.1898

1239. MNXR95814_c
   H2O + Indole 3 acetamide → Ammonium + Indole 3 acetate C10H8NO2  (cytosol)
   Genes: Soil745|Soil745.peg.242 or Soil745|Soil745.peg.1333

1240. MNXR140843_c
   O2 + L-Tryptophan → N Formylkynurenine  (cytosol)
   Genes: Soil745|Soil745.peg.999 or Soil745|Soil745.peg.3644

1241. MNXR140022_c
   H2O + N Formylkynurenine → H+ + L Kynurenine + Formate  (cytosol)
   Genes: Soil745|Soil745.peg.1000

1242. MNXR100946_c
   H2O + L Kynurenine → H+ + L-Alanine + 2 3 Hydroxyanthranilate  (cytosol)
   Genes: Soil745|Soil745.peg.997

1243. MNXR106707_c
   H+ + Nicotinamide adenine dinucleotide - reduced + 2 3 Hydroxyanthranilate + O2 ⇌ CO2 + 2 Ammonium + Catechol + Nicotinamide adenine dinucleotide  (cytosol)
   Genes: Soil745|Soil745.peg.1923

1244. MNXR96458_c
   Catechol + O2 → 2 H+ + Cis,cis-Muconate  (cytosol)
   Genes: Soil745|Soil745.peg.5073

1245. MNXR101764_c
   H+ + Cis,cis-Muconate ⇌ Mucolactone  (cytosol)
   Genes: Soil745|Soil745.peg.5076

1246. MNXR96456_c
   Catechol + O2 → H+ + 2-Hydroxymuconate semialdehyde  (cytosol)
   Genes: Soil745|Soil745.peg.4593

1247. MNXR125782_c
   2-Hydroxymuconate semialdehyde + H2O → 2 H+ + 2-Oxopent-4-enoate + Formate  (cytosol)
   Genes: Soil745|Soil745.peg.1864

1248. MNXR126136_c
   H2O + 2-Oxopent-4-enoate → 4-Hydroxy-2-oxopentanoate  (cytosol)

1249. MNXR100679_c
   4-Hydroxy-2-oxopentanoate → Pyruvate + Acetaldehyde  (cytosol)

1250. MNXR95726_c
   H+ + Nicotinamide adenine dinucleotide phosphate - reduced + Acetaldehyde → Ethanol + Nicotinamide adenine dinucleotide phosphate  (cytosol)
   Genes: Soil745|Soil745.peg.199 or Soil745|Soil745.peg.879

1251. MNXR101250_c
   H+ + L-Tryptophan → CO2 + tryptamine  (cytosol)
   Genes: Soil745|Soil745.peg.2611

1252. MNXR140379_c
   H2O + O2 + tryptamine → 2 Ammonium + Hydrogen peroxide + (indol-3-yl)acetaldehyde  (cytosol)
   Genes: Soil745|Soil745.peg.1898 or Soil745|Soil745.peg.4302

1253. MNXR100243_c
   H+ + ATP + D-Glucose 1-phosphate → Diphosphate + ADPglucose  (cytosol)
   Genes: Soil745|Soil745.peg.1647 or Soil745|Soil745.peg.1648 or Soil745|Soil745.peg.3893

1254. MNXR115943_c
   ADPglucose → ADP + 1,4-alpha-D-glucan  (cytosol)
   Genes: Soil745|Soil745.peg.1649

1255. MNXR137976_c
   1,4-alpha-D-glucan → Maltohexaose  (cytosol)
   Genes: Soil745|Soil745.peg.2613

1256. MNXR138617_c
   H2O + Maltohexaose → D-Glucose + Maltopentaose  (cytosol)
   Genes: Soil745|Soil745.peg.2289 or Soil745|Soil745.peg.455

1257. MNXR142145_c
   H2O + Amylotriose ⇌ Maltose + D-Glucose  (cytosol)
   Genes: Soil745|Soil745.peg.2289

1258. MNXR101350_c
   Maltose + H2O → 2 D-Glucose  (cytosol)
   Genes: Soil745|Soil745.peg.2289 or Soil745|Soil745.peg.458

1259. MNXR142333_c
   H2O + Maltotetraose ⇌ D-Glucose + Amylotriose  (cytosol)
   Genes: Soil745|Soil745.peg.2289

1260. MNXR134274_c
   D-Glucose ⇌ beta D Glucose  (cytosol)
   Genes: Soil745|Soil745.peg.1415

1261. MNXR107082_c
   α-D-glucopyranose ⇌ beta D Glucose  (cytosol)
   Genes: Soil745|Soil745.peg.1415

1262. MNXR96241_c
   2 Cellobiose + H2O ⇌ 2 D-Glucose  (cytosol)
   Genes: Soil745|Soil745.peg.3638 or Soil745|Soil745.peg.1948

1263. MNXR107699_c
   D-Glucose + Protein N(pi)-phospho-L-histidine → alpha-D-glucose 6-phosphate + a [protein]-L-histidine  (cytosol)
   Genes: Soil745|Soil745.peg.2678 or Soil745|Soil745.peg.4236

1264. MNXR139186_c
   Protein N(pi)-phospho-L-histidine + 2 D-Fructose ⇌ D-Fructose 1-phosphate + a [protein]-L-histidine  (cytosol)
   Genes: Soil745|Soil745.peg.2060 or Soil745|Soil745.peg.1374

1265. MNXR99652_c
   D-Fructose 1-phosphate + ATP → H+ + D-Fructose 1,6-bisphosphate + ADP  (cytosol)
   Genes: Soil745|Soil745.peg.1373

1266. MNXR113749_c
   2-amino-2-deoxy-D-gluconate + Protein N(pi)-phospho-L-histidine ⇌ D-Glucosaminate-6-phosphate + a [protein]-L-histidine  (cytosol)
   Genes: Soil745|Soil745.peg.2060

1267. MNXR113750_c
   D-Glucosaminate-6-phosphate → 2 Ammonium + 2-Dehydro-3-deoxy-D-gluconate 6-phosphate  (cytosol)
   Genes: Soil745|Soil745.peg.1936

1268. MNXR140588_c
   3 Maltose + H2O → 2 D-glucopyranose  (cytosol)
   Genes: Soil745|Soil745.peg.4353 or Soil745|Soil745.peg.458 or Soil745|Soil745.peg.2289

1269. MNXR140070_c
   ATP + D-glucopyranose → H+ + 2 D-Glucose 6-phosphate + ADP  (cytosol)
   Genes: Soil745|Soil745.peg.3182 or Soil745|Soil745.peg.3461

1270. MNXR101571_c
   D-Glucose 6-phosphate → 1D-myo-Inositol 1-phosphate  (cytosol)
   Genes: Soil745|Soil745.peg.5067

1271. MNXR101570_c
   H2O + 1D-myo-Inositol 1-phosphate → Myo-Inositol + Phosphate  (cytosol)
   Genes: Soil745|Soil745.peg.2952

1272. MNXR100838_c
   Myo-Inositol + Nicotinamide adenine dinucleotide phosphate ⇌ H+ + Nicotinamide adenine dinucleotide phosphate - reduced + 2-Inosose  (cytosol)
   Genes: Soil745|Soil745.peg.3634

1273. MNXR100843_c
   ATP + 2-Inosose → 2 H+ + Malonate semialdehyde + ADP + Dihydroxyacetone phosphate  (cytosol)
   Genes: Soil745|Soil745.peg.100 and Soil745|Soil745.peg.101 and Soil745|Soil745.peg.106 and Soil745|Soil745.peg.98 and Soil745|Soil745.peg.99

1274. MNXR137940_c
   2-Inosose → DKDI + H2O  (cytosol)
   Genes: Soil745|Soil745.peg.101

1275. MNXR139624_c
   DKDI + H2O → H+ + 5 Deoxy glucuronic acid  (cytosol)
   Genes: Soil745|Soil745.peg.100

1276. MNXR112047_c
   5 Deoxy glucuronic acid ⇌ DKH  (cytosol)
   Genes: Soil745|Soil745.peg.98

1277. MNXR97071_c
   DKH + ATP → H+ + 5-dehydro-2-deoxy-D-gluconate 6-phosphate + ADP  (cytosol)
   Genes: Soil745|Soil745.peg.99

1278. MNXR97072_c
   5-dehydro-2-deoxy-D-gluconate 6-phosphate → Malonate semialdehyde + Dihydroxyacetone phosphate  (cytosol)
   Genes: Soil745|Soil745.peg.106 or Soil745|Soil745.peg.2497

1279. MNXR138244_c
   DKDI + H2O → H+ + DKH  (cytosol)
   Genes: Soil745|Soil745.peg.100

1280. MNXR100842_c
   Myo-Inositol + Nicotinamide adenine dinucleotide → H+ + Nicotinamide adenine dinucleotide - reduced + 2-Inosose  (cytosol)
   Genes: Soil745|Soil745.peg.103 or Soil745|Soil745.peg.3047

1281. MNXR102548_c
   D-Glucose 1-phosphate ⇌ D-Glucose 6-phosphate  (cytosol)
   Genes: Soil745|Soil745.peg.4662

1282. MNXR142010_c
   6 Phosphosucrose + H2O ⇌ D-Glucose 6-phosphate + D-Fructose  (cytosol)
   Genes: Soil745|Soil745.peg.5242 or Soil745|Soil745.peg.5184

1283. MNXR139900_c
   2 D-Fructose + D-glucopyranose → Gluconolactone + D-Sorbitol  (cytosol)
   Genes: Soil745|Soil745.peg.3047 or Soil745|Soil745.peg.3048

1284. MNXR140071_c
   Nicotinamide adenine dinucleotide + D-glucopyranose ⇌ H+ + Nicotinamide adenine dinucleotide - reduced + Gluconolactone  (cytosol)
   Genes: Soil745|Soil745.peg.3214 or Soil745|Soil745.peg.177

1285. MNXR138822_c
   D-Sorbitol + Nicotinamide adenine dinucleotide → H+ + Nicotinamide adenine dinucleotide - reduced + D-Fructose  (cytosol)
   Genes: Soil745|Soil745.peg.1129

1286. MNXR139210_c
   stachyose + H2O ⇌ manninotriose + 2 D-Fructose  (cytosol)
   Genes: Soil745|Soil745.peg.4278 or Soil745|Soil745.peg.5242

1287. MNXR101747_c
   H2O + manninotriose ⇌ 4 D-Galactose + Melibiose  (cytosol)
   Genes: Soil745|Soil745.peg.2724 or Soil745|Soil745.peg.2088

1288. MNXR106822_c
   4 D-Galactose + Nicotinamide adenine dinucleotide → H+ + Nicotinamide adenine dinucleotide - reduced + D-galactono-1,4-lactone  (cytosol)
   Genes: Soil745|Soil745.peg.2840 or Soil745|Soil745.peg.1127 or Soil745|Soil745.peg.3718

1289. MNXR106824_c
   4 D-Galactose + Nicotinamide adenine dinucleotide phosphate ⇌ H+ + D-galactono-1,4-lactone + Nicotinamide adenine dinucleotide phosphate - reduced  (cytosol)
   Genes: Soil745|Soil745.peg.2840 or Soil745|Soil745.peg.1127 or Soil745|Soil745.peg.3718

1290. MNXR140129_c
   α-D-glucopyranose 1-phosphate ⇌ D-Glucose 6-phosphate  (cytosol)
   Genes: Soil745|Soil745.peg.1680

1291. MNXR140986_c
   2 D-Glucose 6-phosphate + H2O → Phosphate + D-glucopyranose  (cytosol)
   Genes: Soil745|Soil745.peg.2424

1292. MNXR140072_c
   Nicotinamide adenine dinucleotide phosphate + D-glucopyranose → H+ + Gluconolactone + Nicotinamide adenine dinucleotide phosphate - reduced  (cytosol)
   Genes: Soil745|Soil745.peg.3214 or Soil745|Soil745.peg.177

1293. MNXR101757_c
   3 Maltose ⇌ alpha,alpha-trehalose  (cytosol)
   Genes: Soil745|Soil745.peg.4353 or Soil745|Soil745.peg.458 or Soil745|Soil745.peg.2289

1294. MNXR107720_c
   alpha,alpha-trehalose + Protein N(pi)-phospho-L-histidine → a [protein]-L-histidine + 2 Alpha,alpha'-Trehalose 6-phosphate  (cytosol)
   Genes: Soil745|Soil745.peg.4236 or Soil745|Soil745.peg.4354

1295. MNXR104925_c
   H2O + Alpha,alpha'-Trehalose 6-phosphate → D-Glucose 6-phosphate + D-Glucose  (cytosol)
   Genes: Soil745|Soil745.peg.4353

1296. MNXR141020_c
   H2O + 2 Alpha,alpha'-Trehalose 6-phosphate → 2 D-Glucose 6-phosphate + D-glucopyranose  (cytosol)
   Genes: Soil745|Soil745.peg.458 or Soil745|Soil745.peg.2289 or Soil745|Soil745.peg.4353

1297. MNXR107312_c
   ⇌ 3 Maltose  (cytosol)
   Genes: Soil745|Soil745.peg.455 or Soil745|Soil745.peg.2613 or Soil745|Soil745.peg.4353 or Soil745|Soil745.peg.458 or Soil745|Soil745.peg.2289

1298. MNXR108664_c
   3 Maltose + Protein N(pi)-phospho-L-histidine → 2 Maltose 6'-phosphate + a [protein]-L-histidine  (cytosol)
   Genes: Soil745|Soil745.peg.2678 or Soil745|Soil745.peg.4236 or Soil745|Soil745.peg.4617

1299. MNXR101336_c
   H2O + Maltose 6'-phosphate → D-Glucose 6-phosphate + D-Glucose  (cytosol)

1300. MNXR140108_c
   H2O + 2 Maltose 6'-phosphate → 2 D-Glucose 6-phosphate + D-glucopyranose  (cytosol)
   Genes: Soil745|Soil745.peg.2724 or Soil745|Soil745.peg.2088

1301. MNXR114560_c
   H2O + 2 Amylose ⇌ 3 Maltose  (cytosol)
   Genes: Soil745|Soil745.peg.455 or Soil745|Soil745.peg.2613 or Soil745|Soil745.peg.4353 or Soil745|Soil745.peg.458 or Soil745|Soil745.peg.2289

1302. MNXR138616_c
   H2O + Maltopentaose → D-Glucose + Maltotetraose  (cytosol)
   Genes: Soil745|Soil745.peg.2289 or Soil745|Soil745.peg.455

1303. MNXR138615_c
   H2O + Maltotetraose → D-Glucose + Maltotriose  (cytosol)
   Genes: Soil745|Soil745.peg.2289 or Soil745|Soil745.peg.455

1304. MNXR138614_c
   H2O + Maltotriose → Maltose + D-Glucose  (cytosol)
   Genes: Soil745|Soil745.peg.2289 or Soil745|Soil745.peg.455

1305. MNXR138621_c
   Maltoheptaose + Phosphate ⇌ D-Glucose 1-phosphate + Maltohexaose  (cytosol)

1306. MNXR140663_c
   H2O + D-Glucose 1-phosphate → Phosphate + D-glucopyranose  (cytosol)
   Genes: Soil745|Soil745.peg.2424

1307. MNXR115941_c
   1,4-alpha-D-glucan → Glycogen  (cytosol)
   Genes: Soil745|Soil745.peg.1646

1308. MNXR122009_c
   1,4-alpha-D-glucan → starch  (cytosol)
   Genes: Soil745|Soil745.peg.1646

1309. MNXR107311_c
   Phosphate + 2 starch ⇌ α-D-glucopyranose 1-phosphate + Amylose  (cytosol)
   Genes: Soil745|Soil745.peg.1699

1310. MNXR140068_c
   H+ + UTP + α-D-glucopyranose 1-phosphate → Diphosphate + UDPglucose  (cytosol)
   Genes: Soil745|Soil745.peg.1672

1311. MNXR140642_c
   α-D-glucopyranose 1-phosphate + a phosphorylated phosphoglucomutase → α-glucose 1,6-bisphosphate + a phosphoglucomutase  (cytosol)
   Genes: Soil745|Soil745.peg.1680

1312. MNXR120568_c
   α-glucose 1,6-bisphosphate + a phosphoglucomutase → D-Glucose 6-phosphate + a phosphorylated phosphoglucomutase  (cytosol)
   Genes: Soil745|Soil745.peg.1680

1313. MNXR105163_c
   Uridine + GTP → H+ + GDP + UMP  (cytosol)
   Genes: Soil745|Soil745.peg.3115 or Soil745|Soil745.peg.3569

1314. MNXR105164_c
   Uridine + ITP → H+ + IDP + UMP  (cytosol)
   Genes: Soil745|Soil745.peg.3569

1315. MNXR97040_c
   H2O + Cytidine → D-Ribose + Cytosine  (cytosol)
   Genes: Soil745|Soil745.peg.2675 or Soil745|Soil745.peg.4249

1316. MNXR96927_c
   H+ + H2O + Cytosine → Ammonium + Uracil  (cytosol)
   Genes: Soil745|Soil745.peg.2689 or Soil745|Soil745.peg.2690 or Soil745|Soil745.peg.2691

1317. MNXR97041_c
   ATP + Cytidine → H+ + CMP + ADP  (cytosol)
   Genes: Soil745|Soil745.peg.3569

1318. MNXR97042_c
   Cytidine + GTP → H+ + GDP + CMP  (cytosol)
   Genes: Soil745|Soil745.peg.3115 or Soil745|Soil745.peg.3569

1319. MNXR105173_c
   UTP + Cytidine ⇌ H+ + UDP + CMP  (cytosol)
   Genes: Soil745|Soil745.peg.3569

1320. MNXR100830_c
   IMP + H2O + Nicotinamide adenine dinucleotide ⇌ H+ + Nicotinamide adenine dinucleotide - reduced + XMP  (cytosol)
   Genes: Soil745|Soil745.peg.5223

1321. MNXR100383_c
   2 Ammonium + XMP + ATP → 2 H+ + Diphosphate + GMP + AMP  (cytosol)
   Genes: Soil745|Soil745.peg.4239

1322. MNXR100384_c
   H2O + XMP + ATP + L-Glutamine → 2 H+ + Diphosphate + GMP + AMP + 2 L-Glutamate  (cytosol)
   Genes: Soil745|Soil745.peg.4239

1323. MNXR138729_c
   Deoxyguanosine + Phosphate ⇌ Guanine + 2-Deoxy-D-ribose 1-phosphate  (cytosol)
   Genes: Soil745|Soil745.peg.1328 or Soil745|Soil745.peg.3346

1324. MNXR138728_c
   Deoxyadenosine + Phosphate ⇌ Adenine + 2-Deoxy-D-ribose 1-phosphate  (cytosol)
   Genes: Soil745|Soil745.peg.1328 or Soil745|Soil745.peg.3346

1325. MNXR138730_c
   Phosphate + Deoxyinosine ⇌ Hypoxanthine + 2-Deoxy-D-ribose 1-phosphate  (cytosol)
   Genes: Soil745|Soil745.peg.1328 or Soil745|Soil745.peg.3346

1326. MNXR138868_c
   Thymidine + Phosphate ⇌ Thymine + 2-Deoxy-D-ribose 1-phosphate  (cytosol)
   Genes: Soil745|Soil745.peg.3345

1327. MNXR141960_c
   2-Deoxy-D-ribose 1-phosphate ⇌ deoxyribose 5 phosphate  (cytosol)
   Genes: Soil745|Soil745.peg.3347

1328. MNXR141961_c
   H+ + ADP + deoxyribose 5 phosphate ⇌ Deoxyribose C5H10O4 + ATP  (cytosol)
   Genes: Soil745|Soil745.peg.2605

1329. MNXR126494_c
   Deoxyribose C5H10O4 + ATP → H+ + 2-Deoxy-D-ribose 5-phosphate + ADP  (cytosol)
   Genes: Soil745|Soil745.peg.2605

1330. MNXR103116_c
   2-deoxy-α-D-ribose 1-phosphate ⇌ 2-Deoxy-D-ribose 5-phosphate  (cytosol)
   Genes: Soil745|Soil745.peg.3347

1331. MNXR97815_c
   Nicotinamide adenine dinucleotide phosphate + Dihydrothymine ⇌ H+ + Thymine + Nicotinamide adenine dinucleotide phosphate - reduced  (cytosol)
   Genes: Soil745|Soil745.peg.4645

1332. MNXR104887_c
   Thymidine + Phosphate ⇌ Thymine + 2-deoxy-α-D-ribose 1-phosphate  (cytosol)
   Genes: Soil745|Soil745.peg.3345

1333. MNXR105323_c
   Dihydrothymine + Nicotinamide adenine dinucleotide ⇌ H+ + Nicotinamide adenine dinucleotide - reduced + Thymine  (cytosol)
   Genes: Soil745|Soil745.peg.4645 or Soil745|Soil745.peg.4646

1334. MNXR103346_c
   Deoxyguanosine + Phosphate ⇌ Guanine + 2-deoxy-α-D-ribose 1-phosphate  (cytosol)
   Genes: Soil745|Soil745.peg.1328

1335. MNXR103348_c
   Phosphate + Deoxyinosine ⇌ Hypoxanthine + 2-deoxy-α-D-ribose 1-phosphate  (cytosol)
   Genes: Soil745|Soil745.peg.1328

1336. MNXR100392_c
   H2O + Guanosine → D-Ribose + Guanine  (cytosol)
   Genes: Soil745|Soil745.peg.4249 or Soil745|Soil745.peg.2675

1337. MNXR96090_c
   L-Aspartate + Nicotinamide adenine dinucleotide phosphate ⇌ H+ + Iminoaspartate + Nicotinamide adenine dinucleotide phosphate - reduced  (cytosol)
   Genes: Soil745|Soil745.peg.1924

1338. MNXR96089_c
   L-Aspartate + Nicotinamide adenine dinucleotide ⇌ H+ + Nicotinamide adenine dinucleotide - reduced + Iminoaspartate  (cytosol)
   Genes: Soil745|Soil745.peg.1924

1339. MNXR97425_c
   (S)-Dihydroorotate + Fumarate → Orotate + Succinate  (cytosol)
   Genes: Soil745|Soil745.peg.2870

1340. MNXR99705_c_r
   H2O + Fumarate → (S)-malate  (cytosol)
   Genes: Soil745|Soil745.peg.367

1341. MNXR114376_c
   H+ + (S)-malate → CO2 + L-Lactate  (cytosol)
   Genes: Soil745|Soil745.peg.3705

1342. MNXR116038_c
   an electron-transfer quinone + (S)-malate → Oxaloacetate + an electron-transfer quinol  (cytosol)
   Genes: Soil745|Soil745.peg.3174

1343. MNXR106887_c
   Coenzyme A + ATP + (S)-malate ⇌ (S)-malyl-CoA + ADP + Phosphate  (cytosol)
   Genes: Soil745|Soil745.peg.2821 or Soil745|Soil745.peg.2822

1344. MNXR113939_c
   (S)-malyl-CoA + H2O → H+ + Coenzyme A + (S)-malate  (cytosol)
   Genes: Soil745|Soil745.peg.1802

1345. MNXR96077_c
   H+ + L-Aspartate → CO2 + Beta-Alanine  (cytosol)
   Genes: Soil745|Soil745.peg.2611 or Soil745|Soil745.peg.4585

1346. MNXR96088_c
   H2O + O2 + L-Aspartate → Ammonium + Hydrogen peroxide + Oxaloacetate  (cytosol)
   Genes: Soil745|Soil745.peg.611

1347. MNXR96094_c
   O2 + L-Aspartate → H+ + Hydrogen peroxide + Iminoaspartate  (cytosol)
   Genes: Soil745|Soil745.peg.611

1348. MNXR96099_c
   L-Aspartate → Ammonium + Fumarate  (cytosol)
   Genes: Soil745|Soil745.peg.1488

1349. MNXR96981_c
   Cyanophycin (multi-Larginyl-poli [L--aspartic acid]) polimer (n) + 2 ATP + L-Aspartate + L-Arginine → 2 H+ + Cyanophycin (multi-Larginyl-poli [L--aspartic acid]) polimer (n+2) + 2 ADP + 2 Phosphate  (cytosol)
   Genes: Soil745|Soil745.peg.3691

1350. MNXR96980_c
   Cyanophycin (multi-Larginyl-poli [L--aspartic acid]) polimer (n+2) + 2 H2O → Cyanophycin (multi-Larginyl-poli [L--aspartic acid]) polimer (n) + L-Aspartate + L-Arginine  (cytosol)
   Genes: Soil745|Soil745.peg.3690

1351. MNXR105129_c
   2-keto-4-methylthiobutyrate + L-Aspartate → Oxaloacetate + L-Methionine  (cytosol)
   Genes: Soil745|Soil745.peg.1334

1352. MNXR113967_c
   2 S-Adenosyl-L-methionine + tRNA containing 6-isopentenyladenosine + Sulfur donor ⇌ 5'-Deoxyadenosine + L-Methionine + 2-Thio-N6-dimethylallyladenine in tRNA  (cytosol)
   Genes: Soil745|Soil745.peg.2748

1353. MNXR103158_c
   ATP + L-Aspartate + 5-amino-1-(5-phospho-D-ribosyl)imidazole-4-carboxylate → H+ + ADP + Phosphate + SAICAR  (cytosol)
   Genes: Soil745|Soil745.peg.2962

1354. MNXR96085_c
   ATP + L-Aspartate → 4-Phospho-L-aspartate + ADP  (cytosol)
   Genes: Soil745|Soil745.peg.687 or Soil745|Soil745.peg.688 or Soil745|Soil745.peg.2777 or Soil745|Soil745.peg.3093

1355. MNXR96039_c
   H+ + 4-Phospho-L-aspartate + Nicotinamide adenine dinucleotide phosphate - reduced → L-Aspartate 4-semialdehyde + Nicotinamide adenine dinucleotide phosphate + Phosphate  (cytosol)
   Genes: Soil745|Soil745.peg.2778

1356. MNXR100734_c
   L-Homoserine + Nicotinamide adenine dinucleotide phosphate ⇌ H+ + L-Aspartate 4-semialdehyde + Nicotinamide adenine dinucleotide phosphate - reduced  (cytosol)
   Genes: Soil745|Soil745.peg.2242 or Soil745|Soil745.peg.4722

1357. MNXR100735_c
   L-Homoserine + Nicotinamide adenine dinucleotide ⇌ H+ + Nicotinamide adenine dinucleotide - reduced + L-Aspartate 4-semialdehyde  (cytosol)
   Genes: Soil745|Soil745.peg.2242 or Soil745|Soil745.peg.4722

1358. MNXR115966_c
   H+ + L-Aspartate 4-semialdehyde + NAD(P)H → L-Homoserine + NAD(P)+  (cytosol)
   Genes: Soil745|Soil745.peg.2242

1359. MNXR100737_c
   ATP + L-Homoserine → H+ + O-Phospho-L-homoserine + ADP  (cytosol)
   Genes: Soil745|Soil745.peg.2240

1360. MNXR104846_c
   O-Phospho-L-homoserine + H2O → L-Threonine + Phosphate  (cytosol)
   Genes: Soil745|Soil745.peg.2241

1361. MNXR104833_c
   L-Threonine → Glycine + Acetaldehyde  (cytosol)
   Genes: Soil745|Soil745.peg.1185

1362. MNXR103402_c
   L-Threonine + Nicotinamide adenine dinucleotide → H+ + Nicotinamide adenine dinucleotide - reduced + L-2-Amino-3-oxobutanoate  (cytosol)
   Genes: Soil745|Soil745.peg.2749

1363. MNXR104714_c
   L-Threonine → Ammonium + 2-Oxobutanoate  (cytosol)
   Genes: Soil745|Soil745.peg.1296

1364. MNXR114203_c
   Tabtoxin + H2O ⇌ L-Threonine + Tabtoxinine-beta-lactam  (cytosol)
   Genes: Soil745|Soil745.peg.4390 or Soil745|Soil745.peg.932

1365. MNXR114204_c
   L-Threonine + Tabtoxinine-beta-lactam + ATP ⇌ Tabtoxin + ADP + Phosphate  (cytosol)
   Genes: Soil745|Soil745.peg.4390 or Soil745|Soil745.peg.932

1366. MNXR96097_c
   L-Aspartate → D-aspartate  (cytosol)
   Genes: Soil745|Soil745.peg.4801

1367. MNXR95945_c
   H2O + L-Arginine → Urea + Ornithine  (cytosol)
   Genes: Soil745|Soil745.peg.1824

1368. MNXR102218_c
   Ornithine → L-Proline + Ammonium  (cytosol)
   Genes: Soil745|Soil745.peg.1142

1369. MNXR140502_c
   L-Proline + an electron-transfer quinone → H+ + an electron-transfer quinol + (S)-1-pyrroline-5-carboxylate  (cytosol)
   Genes: Soil745|Soil745.peg.943 or Soil745|Soil745.peg.2119

1370. MNXR138985_c
   2 H2O + Nicotinamide adenine dinucleotide + (S)-1-pyrroline-5-carboxylate → H+ + Nicotinamide adenine dinucleotide - reduced + 2 L-Glutamate  (cytosol)
   Genes: Soil745|Soil745.peg.943 or Soil745|Soil745.peg.2119

1371. MNXR139796_c
   L-Proline + Flavin adenine dinucleotide oxidized ⇌ Flavin adenine dinucleotide reduced + (S)-1-pyrroline-5-carboxylate  (cytosol)
   Genes: Soil745|Soil745.peg.2278 or Soil745|Soil745.peg.2118

1372. MNXR110502_c
   L-Proline + Peptidyl-carrier protein + ATP ⇌ Diphosphate + AMP + L-Prolyl-[pcp]  (cytosol)
   Genes: Soil745|Soil745.peg.3226

1373. R12057_c
   Peptidyl-carrier protein + (L-Prolyl)adenylate ⇌ AMP + L-Prolyl-[pcp]  (cytosol)
   Genes: Soil745|Soil745.peg.3226

1374. R12056_c
   L-Proline + ATP ⇌ Diphosphate + (L-Prolyl)adenylate  (cytosol)
   Genes: Soil745|Soil745.peg.3226

1375. MNXR138975_c
   H+ + O2 + Nicotinamide adenine dinucleotide phosphate - reduced + L-Arginine → H2O + Nicotinamide adenine dinucleotide phosphate + N omega Hydroxyarginine  (cytosol)
   Genes: Soil745|Soil745.peg.1465

1376. MNXR118172_c
   2 O2 + 2 L-Arginine + 2 Flavodoxin (reduced) - obsolete → 2 H2O + 2 Nω-hydroxy-L-arginine + 2 Flavodoxin (oxidized) - obsolete  (cytosol)
   Genes: Soil745|Soil745.peg.1465

1377. MNXR118174_c
   4 O2 + 2 L-Arginine + 3 Flavodoxin (reduced) - obsolete → 2 H+ + 4 H2O + 2 L-Citrulline + 2 Nitric oxide + 3 Flavodoxin (oxidized) - obsolete  (cytosol)
   Genes: Soil745|Soil745.peg.1465

1378. MNXR103121_c
   Prephenate + Nicotinamide adenine dinucleotide → Nicotinamide adenine dinucleotide - reduced + CO2 + 3-(4-Hydroxyphenyl)pyruvate  (cytosol)
   Genes: Soil745|Soil745.peg.4564

1379. MNXR138717_c
   H+ + Prephenate → CO2 + H2O + Phenylpyruvate  (cytosol)
   Genes: Soil745|Soil745.peg.615

1380. MNXR103122_c
   Nicotinamide adenine dinucleotide phosphate + Prephenate → CO2 + 3-(4-Hydroxyphenyl)pyruvate + Nicotinamide adenine dinucleotide phosphate - reduced  (cytosol)
   Genes: Soil745|Soil745.peg.4564

1381. MNXR102616_c
   3 Hydroxy L 1 pyrroline 5 carboxylate + 2 H2O + Nicotinamide adenine dinucleotide ⇌ H+ + Nicotinamide adenine dinucleotide - reduced + erythro-4-hydroxy-L-glutamate  (cytosol)
   Genes: Soil745|Soil745.peg.943 or Soil745|Soil745.peg.2119

1382. MNXR105368_c
   3 Hydroxy L 1 pyrroline 5 carboxylate + 2 H2O + Nicotinamide adenine dinucleotide phosphate ⇌ H+ + Nicotinamide adenine dinucleotide phosphate - reduced + erythro-4-hydroxy-L-glutamate  (cytosol)
   Genes: Soil745|Soil745.peg.943 or Soil745|Soil745.peg.2119

1383. MNXR116785_c
   Coenzyme A + H2O + Nicotinamide adenine dinucleotide + (S)-methylmalonate-semialdehyde → H+ + Nicotinamide adenine dinucleotide - reduced + Bicarbonate + Propanoyl-CoA  (cytosol)
   Genes: Soil745|Soil745.peg.1591

1384. MNXR95644_c
   5-amino-1-(5-phospho-D-ribosyl)imidazole + ATP + Bicarbonate → H+ + 5-phosphoribosyl-5-carboxyaminoimidazole + ADP + Phosphate  (cytosol)
   Genes: Soil745|Soil745.peg.1547

1385. MNXR96485_c
   H2O + 2 ATP + L-Glutamine + Bicarbonate → 2 H+ + Carbamoyl phosphate + 2 ADP + L-Glutamate + Phosphate  (cytosol)
   Genes: Soil745|Soil745.peg.2872 or (Soil745|Soil745.peg.2872 and Soil745|Soil745.peg.2873) or (Soil745|Soil745.peg.478 and Soil745|Soil745.peg.479)

1386. MNXR100482_c
   CO2 + H2O ⇌ H+ + Bicarbonate  (cytosol)
   Genes: Soil745|Soil745.peg.1360 (can also be spontaneous)

1387. MNXR96330_c
   ATP + Bicarbonate + Holo carboxylase ⇌ H+ + Carboxybiotin carboxyl carrier protein + ADP + Phosphate  (cytosol)
   Genes: (Soil745|Soil745.peg.4582 and Soil745|Soil745.peg.3417) or Soil745|Soil745.peg.4204 or (Soil745|Soil745.peg.4985 and Soil745|Soil745.peg.3416) or Soil745|Soil745.peg.4205 or Soil745|Soil745.peg.4986

1388. MNXR115738_c
   ATP + Bicarbonate → H+ + ADP + Phosphate  (cytosol)
   Genes: Soil745|Soil745.peg.1891

1389. MNXR114256_c
   ATP + Bicarbonate ⇌ Carboxyphosphate + ADP  (cytosol)
   Genes: Soil745|Soil745.peg.2874 or Soil745|Soil745.peg.2872 or Soil745|Soil745.peg.479 or Soil745|Soil745.peg.2873 or Soil745|Soil745.peg.478

1390. MNXR95762_c
   H2O + Nicotinamide adenine dinucleotide + (S)-methylmalonate-semialdehyde ⇌ H+ + Nicotinamide adenine dinucleotide - reduced + methylmalonate  (cytosol)
   Genes: Soil745|Soil745.peg.3665 or Soil745|Soil745.peg.1565 or Soil745|Soil745.peg.3120 or Soil745|Soil745.peg.288 or Soil745|Soil745.peg.128 or Soil745|Soil745.peg.4592

1391. MNXR105032_c
   UDP-N-acetyl-D-glucosamine + Phosphoenolpyruvate ⇌ UDP N acetylglucosamine enolpyruvate + Phosphate  (cytosol)
   Genes: Soil745|Soil745.peg.2455 or Soil745|Soil745.peg.2495